One subsystem of 144 (SBRG/bigg_models), a genome-scale metabolic model of an organism or community that the file does not name: 246 reactions and 24 genes (part 1 of 2).

reaction | equation | compartment | EC | gene rule | PMID
Acyl-(acyl carrier protein):phosphate acyltransferase (C12:0) | H+ + Phosphate + Dodecanoyl-ACP (n-C12:0ACP) -> acyl carrier protein + Dodecanoly-phosphate (n-C12:0) | cytosol | - | ECS88_1108 and ECS88_1104 | -
Acyl-phosphate:glycerol-3-phosphate acyltransferase (C12:0) | Dodecanoly-phosphate (n-C12:0) + Glycerol 3-phosphate -> H+ + Phosphate + 1-dodecanoyl-sn-glycerol 3-phosphate | cytosol | - | ECS88_3457 | -
1-tetradecanoyl-sn-glycerol 3-phosphate O-acyltransferase (n-C12:0) | Dodecanoyl-ACP (n-C12:0ACP) + 1-dodecanoyl-sn-glycerol 3-phosphate -> acyl carrier protein + 1,2-didodecanoyl-sn-glycerol 3-phosphate | cytosol | 2.3.1.51 | ECS88_3406 | -
CDP-diacylglycerol synthetase (n-C12:0) | H+ + CTP + 1,2-didodecanoyl-sn-glycerol 3-phosphate -> Diphosphate + CDP-1,2-didodecanoylglycerol | cytosol | 2.7.7.41 | ECS88_0185 | -
CDP-Diacylglycerol pyrophostatase (n-C12:0) | CDP-1,2-didodecanoylglycerol + H2O -> 2 H+ + CMP + 1,2-didodecanoyl-sn-glycerol 3-phosphate | cytosol | 3.6.1.26 | ECS88_4368 | -
Phosphatidate phosphatase (n-C12:0) | H2O + 1,2-didodecanoyl-sn-glycerol 3-phosphate -> 1,2-Diacyl-sn-glycerol (didodecanoyl, n-C12:0) + Phosphate | cytosol | - | ECS88_1418 | -
Diacylglycerol kinase (n-C12:0) | ATP + 1,2-Diacyl-sn-glycerol (didodecanoyl, n-C12:0) -> H+ + ADP + 1,2-didodecanoyl-sn-glycerol 3-phosphate | cytosol | - | ECS88_4515 | -
Phosphatidylglycerol synthase (n-C12:0) | Glycerol 3-phosphate + CDP-1,2-didodecanoylglycerol -> H+ + CMP + Phosphatidylglycerophosphate (didodecanoyl, n-C12:0) | cytosol | 2.7.8.5 | ECS88_1966 | -
Phosphatidylglycerol phosphate phosphatase (n-C14:0) | H2O + Phosphatidylglycerophosphate (didodecanoyl, n-C12:0) -> Phosphate + Phosphatidylglycerol (didodecanoyl, n-C12:0) | cytosol | 3.1.3.27 | ECS88_1418 or ECS88_0413 | -
Lysophospholipase L2 (acyltransferase, 2-acyl-glycerophosphoethanolamine, n-C12:0) | 2-Acyl-sn-glycero-3-phosphoethanolamine (n-C12:0) + Phosphatidylglycerol (didodecanoyl, n-C12:0) -> acyl phosphatidylglycerol (n-C12:0) + sn-Glycero-3-phosphoethanolamine | cytosol | - | ECS88_4253 | -
Glycerophosphodiester phosphodiesterase (Glycerophosphoethanolamine) | H2O + sn-Glycero-3-phosphoethanolamine -> H+ + Glycerol 3-phosphate + Ethanolamine | cytosol | 3.1.4.2, 3.1.4.46 | ECS88_3846 | -
Acyl-phosphate:glycerol-3-phosphate acyltransferase (C14:0) | Glycerol 3-phosphate + Tetradecanoyl-phosphate (n-C14:0) -> H+ + Phosphate + 1-tetradecanoyl-sn-glycerol 3-phosphate | cytosol | - | ECS88_3457 | -
1-tetradecanoyl-sn-glycerol 3-phosphate O-acyltransferase (n-C14:0) | Myristoyl-ACP (n-C14:0ACP) + 1-tetradecanoyl-sn-glycerol 3-phosphate -> 1,2-ditetradecanoyl-sn-glycerol 3-phosphate + acyl carrier protein | cytosol | 2.3.1.51 | ECS88_3406 | -
CDP-diacylglycerol synthetase (n-C14:0) | H+ + CTP + 1,2-ditetradecanoyl-sn-glycerol 3-phosphate -> CDP-1,2-ditetradecanoylglycerol + Diphosphate | cytosol | 2.7.7.41 | ECS88_0185 | -
CDP-Diacylglycerol pyrophostatase (n-C14:0) | CDP-1,2-ditetradecanoylglycerol + H2O -> 2 H+ + 1,2-ditetradecanoyl-sn-glycerol 3-phosphate + CMP | cytosol | 3.6.1.26 | ECS88_4368 | -
Phosphatidate phosphatase (n-C14:0) | 1,2-ditetradecanoyl-sn-glycerol 3-phosphate + H2O -> 1,2-Diacyl-sn-glycerol (ditetradecanoyl, n-C14:0) + Phosphate | cytosol | - | ECS88_1418 | -
Diacylglycerol kinase (n-C14:0) | 1,2-Diacyl-sn-glycerol (ditetradecanoyl, n-C14:0) + ATP -> ADP + H+ + 1,2-ditetradecanoyl-sn-glycerol 3-phosphate | cytosol | - | ECS88_4515 | -
Phosphatidylglycerol synthase (n-C14:0) | CDP-1,2-ditetradecanoylglycerol + Glycerol 3-phosphate -> H+ + CMP + Phosphatidylglycerophosphate (ditetradecanoyl, n-C14:0) | cytosol | - | ECS88_1966 | -
Phosphatidylglycerol phosphate phosphatase (n-C14:0) | H2O + Phosphatidylglycerophosphate (ditetradecanoyl, n-C14:0) -> Phosphate + Phosphatidylglycerol (ditetradecanoyl, n-C14:0) | cytosol | - | ECS88_1418 or ECS88_0413 | -
Lysophospholipase L2 (acyltransferase, 2-acyl-glycerophosphoethanolamine, n-C14:0) | 2-Acyl-sn-glycero-3-phosphoethanolamine (n-C14:0) + Phosphatidylglycerol (ditetradecanoyl, n-C14:0) -> acyl phosphatidylglycerol (n-C14:0) + sn-Glycero-3-phosphoethanolamine | cytosol | - | ECS88_4253 | -
Lysophospholipase L2 (acyltransferase, 2-acyl-glycerophosphoglycerol, n-C14:0) | 2-Acyl-sn-glycero-3-phosphoglycerol (n-C14:0) + Phosphatidylglycerol (ditetradecanoyl, n-C14:0) -> acyl phosphatidylglycerol (n-C14:0) + Glycerophosphoglycerol | cytosol | - | ECS88_4253 | -
Glycerophosphodiester phosphodiesterase (Glycerophosphoglycerol) | Glycerophosphoglycerol + H2O -> H+ + Glycerol + Glycerol 3-phosphate | cytosol | 3.1.4.46 | ECS88_3846 | -
Acyl-phosphate:glycerol-3-phosphate acyltransferase (C14:1) | Glycerol 3-phosphate + Tetradecanoyl-phosphate (n-C14:1) -> H+ + Phosphate + 1-tetradec-7-enoyl-sn-glycerol 3-phosphate | cytosol | - | ECS88_3457 | -
1-tetradec-7-enoyl-sn-glycerol 3-phosphate O-acyltransferase (n-C14:1) | cis-tetradec-7-enoyl-[acyl-carrier protein] (n-C14:1) + 1-tetradec-7-enoyl-sn-glycerol 3-phosphate -> acyl carrier protein + 1,2-ditetradec-7-enoyl-sn-glycerol 3-phosphate | cytosol | 2.3.1.51 | ECS88_3406 | -
CDP-diacylglycerol synthetase (n-C14:1) | H+ + CTP + 1,2-ditetradec-7-enoyl-sn-glycerol 3-phosphate -> Diphosphate + CDP-1,2-ditetradec-7-enoylglycerol | cytosol | 2.7.7.41 | ECS88_0185 | -
CDP-Diacylglycerol pyrophostatase (n-C14:1) | H2O + CDP-1,2-ditetradec-7-enoylglycerol -> 2 H+ + 1,2-ditetradec-7-enoyl-sn-glycerol 3-phosphate + CMP | cytosol | 3.6.1.26 | ECS88_4368 | -
Phosphatidate phosphatase (n-C14:1) | H2O + 1,2-ditetradec-7-enoyl-sn-glycerol 3-phosphate -> Phosphate + 1,2-Diacyl-sn-glycerol (ditetradec-7-enoyl, n-C14:1) | cytosol | - | ECS88_1418 | -
Diacylglycerol kinase (n-C14:1) | 1,2-Diacyl-sn-glycerol (ditetradec-7-enoyl, n-C14:1) + ATP -> ADP + H+ + 1,2-ditetradec-7-enoyl-sn-glycerol 3-phosphate | cytosol | - | ECS88_4515 | -
Phosphatidylglycerol synthase (n-C14:1) | Glycerol 3-phosphate + CDP-1,2-ditetradec-7-enoylglycerol -> H+ + CMP + Phosphatidylglycerophosphate (ditetradec-7-enoyl, n-C14:1) | cytosol | - | ECS88_1966 | -
Phosphatidylglycerol phosphate phosphatase (n-C14:1) | H2O + Phosphatidylglycerophosphate (ditetradec-7-enoyl, n-C14:1) -> Phosphate + Phosphatidylglycerol (ditetradec-7-enoyl, n-C14:1) | cytosol | - | ECS88_1418 or ECS88_0413 | -
Lysophospholipase L2 (acyltransferase, 2-acyl-glycerophosphoethanolamine, n-C14:1) | 2-Acyl-sn-glycero-3-phosphoethanolamine (n-C14:1) + Phosphatidylglycerol (ditetradec-7-enoyl, n-C14:1) -> acyl phosphatidylglycerol (n-C14:1) + sn-Glycero-3-phosphoethanolamine | cytosol | - | ECS88_4253 | -
Lysophospholipase L2 (acyltransferase, 2-acyl-glycerophosphoglycerol, n-C14:1) | 2-Acyl-sn-glycero-3-phosphoglycerol (n-C14:1) + Phosphatidylglycerol (ditetradec-7-enoyl, n-C14:1) -> Glycerophosphoglycerol + acyl phosphatidylglycerol (n-C14:1) | cytosol | - | ECS88_4253 | -
Phosphatidylserine syntase (n-C14:1) | L-Serine + CDP-1,2-ditetradec-7-enoylglycerol -> H+ + phosphatidylserine (ditetradec-7-enoyl, n-C14:1) + CMP | cytosol | - | ECS88_2760 | -
Phosphatidylserine decarboxylase (n-C14:1) | phosphatidylserine (ditetradec-7-enoyl, n-C14:1) + H+ -> CO2 + phosphatidylethanolamine (ditetradec-7-enoyl, n-C14:1) | cytosol | - | ECS88_4748 | -
Acyl-phosphate:glycerol-3-phosphate acyltransferase (C16:0) | Glycerol 3-phosphate + Hexadecanoyl-phosphate (n-C16:0) -> H+ + Phosphate + 1-hexadecanoyl-sn-glycerol 3-phosphate | cytosol | - | ECS88_3457 | -
1-hexadecanoyl-sn-glycerol 3-phosphate O-acyltransferase (n-C16:0) | Palmitoyl-ACP (n-C16:0ACP) + 1-hexadecanoyl-sn-glycerol 3-phosphate -> acyl carrier protein + 1,2-dihexadecanoyl-sn-glycerol 3-phosphate | cytosol | 2.3.1.51 | ECS88_3406 | -
CDP-diacylglycerol synthetase (n-C16:0) | H+ + CTP + 1,2-dihexadecanoyl-sn-glycerol 3-phosphate -> CDP-1,2-dihexadecanoylglycerol + Diphosphate | cytosol | 2.7.7.41 | ECS88_0185 | -
CDP-Diacylglycerol pyrophostatase (n-C16:0) | CDP-1,2-dihexadecanoylglycerol + H2O -> 2 H+ + CMP + 1,2-dihexadecanoyl-sn-glycerol 3-phosphate | cytosol | 3.6.1.26 | ECS88_4368 | -
Phosphatidate phosphatase (n-C16:0) | H2O + 1,2-dihexadecanoyl-sn-glycerol 3-phosphate -> Phosphate + 1,2-Diacyl-sn-glycerol (dihexadecanoyl, n-C16:0) | cytosol | 3.1.3.4 | ECS88_1418 | -
Diacylglycerol kinase (n-C16:0) | 1,2-Diacyl-sn-glycerol (dihexadecanoyl, n-C16:0) + ATP -> ADP + H+ + 1,2-dihexadecanoyl-sn-glycerol 3-phosphate | cytosol | 2.7.1.107 | ECS88_4515 | -
Phosphatidylglycerol synthase (n-C16:0) | CDP-1,2-dihexadecanoylglycerol + Glycerol 3-phosphate -> H+ + CMP + Phosphatidylglycerophosphate (dihexadecanoyl, n-C16:0) | cytosol | 2.7.8.5 | ECS88_1966 | -
Phosphatidylglycerol phosphate phosphatase (n-C16:0) | H2O + Phosphatidylglycerophosphate (dihexadecanoyl, n-C16:0) -> Phosphatidylglycerol (dihexadecanoyl, n-C16:0) + Phosphate | cytosol | 3.1.3.27 | ECS88_0413 or ECS88_1418 | -
Lysophospholipase L2 (acyltransferase, 2-acyl-glycerophosphoethanolamine, n-C16:0) | Phosphatidylglycerol (dihexadecanoyl, n-C16:0) + 2-Acyl-sn-glycero-3-phosphoethanolamine (n-C16:0) -> sn-Glycero-3-phosphoethanolamine + acyl phosphatidylglycerol (n-C16:0) | cytosol | - | ECS88_4253 | -
Lysophospholipase L2 (acyltransferase, 2-acyl-glycerophosphoglycerol, n-C16:0) | Phosphatidylglycerol (dihexadecanoyl, n-C16:0) + 2-Acyl-sn-glycero-3-phosphoglycerol (n-C16:0) -> Glycerophosphoglycerol + acyl phosphatidylglycerol (n-C16:0) | cytosol | - | ECS88_4253 | -
Phosphatidylserine syntase (n-C16:0) | CDP-1,2-dihexadecanoylglycerol + L-Serine -> H+ + CMP + phosphatidylserine (dihexadecanoyl, n-C16:0) | cytosol | 2.7.8.8 | ECS88_2760 | -
Phosphatidylserine decarboxylase (n-C16:0) | H+ + phosphatidylserine (dihexadecanoyl, n-C16:0) -> phosphatidylethanolamine (dihexadecanoyl, n-C16:0) + CO2 | cytosol | 4.1.1.65 | ECS88_4748 | -
Acyl-phosphate:glycerol-3-phosphate acyltransferase (C16:1) | Glycerol 3-phosphate + Hexadecanoyl-phosphate (n-C16:1) -> H+ + Phosphate + 1-hexadec-9-enoyl-sn-glycerol 3-phosphate | cytosol | - | ECS88_3457 | -
1-hexadec-7-enoyl-sn-glycerol 3-phosphate O-acyltransferase (n-C16:1) | cis-hexadec-9-enoyl-[acyl-carrier protein] (n-C16:1) + 1-hexadec-9-enoyl-sn-glycerol 3-phosphate -> acyl carrier protein + 1,2-dihexadec-9-enoyl-sn-glycerol 3-phosphate | cytosol | 2.3.1.51 | ECS88_3406 | -
CDP-diacylglycerol synthetase (n-C16:1) | H+ + 1,2-dihexadec-9-enoyl-sn-glycerol 3-phosphate + CTP -> Diphosphate + CDP-1,2-dihexadec-9-enoylglycerol | cytosol | 2.7.7.41 | ECS88_0185 | -
CDP-Diacylglycerol pyrophostatase (n-C16:1) | H2O + CDP-1,2-dihexadec-9-enoylglycerol -> 2 H+ + 1,2-dihexadec-9-enoyl-sn-glycerol 3-phosphate + CMP | cytosol | 3.6.1.26 | ECS88_4368 | -
Phosphatidate phosphatase (n-C16:1) | 1,2-dihexadec-9-enoyl-sn-glycerol 3-phosphate + H2O -> 1,2-Diacyl-sn-glycerol (dihexadec-9-enoyl, n-C16:1) + Phosphate | cytosol | - | ECS88_1418 | -
Diacylglycerol kinase (n-C16:1) | 1,2-Diacyl-sn-glycerol (dihexadec-9-enoyl, n-C16:1) + ATP -> ADP + H+ + 1,2-dihexadec-9-enoyl-sn-glycerol 3-phosphate | cytosol | - | ECS88_4515 | -
Phosphatidylglycerol synthase (n-C16:1) | CDP-1,2-dihexadec-9-enoylglycerol + Glycerol 3-phosphate -> H+ + CMP + Phosphatidylglycerophosphate (dihexadec-9-enoyl, n-C16:1) | cytosol | 2.7.8.5 | ECS88_1966 | -
Phosphatidylglycerol phosphate phosphatase (n-C16:1) | H2O + Phosphatidylglycerophosphate (dihexadec-9-enoyl, n-C16:1) -> Phosphatidylglycerol (dihexadec-9-enoyl, n-C16:1) + Phosphate | cytosol | 3.1.3.27 | ECS88_1418 or ECS88_0413 | -
Cyclopropane fatty acid synthase (Phosphatidylglycerol, n-C16:0) | 2 S-Adenosyl-L-methionine + Phosphatidylglycerol (dihexadec-9-enoyl, n-C16:1) -> 2 H+ + 2 S-Adenosyl-L-homocysteine + cyclopropane phosphatidylglycerol (dihexadec-9,10-cyclo-anoyl, n-C16:0 cyclo) | cytosol | 2.1.1.79 | ECS88_1710 | -
Lysophospholipase L2 (acyltransferase, 2-acyl-glycerophosphoethanolamine, n-C16:1) | Phosphatidylglycerol (dihexadec-9-enoyl, n-C16:1) + 2-Acyl-sn-glycero-3-phosphoethanolamine (n-C16:1) -> sn-Glycero-3-phosphoethanolamine + acyl phosphatidylglycerol (n-C16:1) | cytosol | - | ECS88_4253 | -
Lysophospholipase L2 (acyltransferase, 2-acyl-glycerophosphoglycerol, n-C16:1) | Phosphatidylglycerol (dihexadec-9-enoyl, n-C16:1) + 2-Acyl-sn-glycero-3-phosphoglycerol (n-C16:1) -> Glycerophosphoglycerol + acyl phosphatidylglycerol (n-C16:1) | cytosol | - | ECS88_4253 | -
Phosphatidylserine syntase (n-C16:1) | L-Serine + CDP-1,2-dihexadec-9-enoylglycerol -> H+ + CMP + phosphatidylserine (dihexadec-9-enoyl, n-C16:1) | cytosol | 2.7.8.8 | ECS88_2760 | -
Phosphatidylserine decarboxylase (n-C16:1) | H+ + phosphatidylserine (dihexadec-9-enoyl, n-C16:1) -> phosphatidylethanolamine (dihexadec-9enoyl, n-C16:1) + CO2 | cytosol | 4.1.1.65 | ECS88_4748 | -
Cyclopropane fatty acid synthase (Phosphatidylethanolamine, n-C16:0) | 2 S-Adenosyl-L-methionine + phosphatidylethanolamine (dihexadec-9enoyl, n-C16:1) -> 2 H+ + cyclopropane phosphatidylethanolamine (dihexadec-9,10-cyclo-anoyl, n-C16:0 cyclo) + 2 S-Adenosyl-L-homocysteine | cytosol | 2.1.1.79 | ECS88_1710 | -
Acyl-phosphate:glycerol-3-phosphate acyltransferase (C18:0) | Octadecanoyl-phosphate (n-C18:0) + Glycerol 3-phosphate -> H+ + Phosphate + 1-octadecanoyl-sn-glycerol 3-phosphate | cytosol | - | ECS88_3457 | -
1-octadecanoyl-sn-glycerol 3-phosphate O-acyltransferase (n-C18:0) | Octadecanoyl-ACP (n-C18:0ACP) + 1-octadecanoyl-sn-glycerol 3-phosphate -> acyl carrier protein + 1,2-dioctadecanoyl-sn-glycerol 3-phosphate | cytosol | 2.3.1.51 | ECS88_3406 | -
CDP-diacylglycerol synthetase (n-C18:0) | H+ + CTP + 1,2-dioctadecanoyl-sn-glycerol 3-phosphate -> CDP-1,2-dioctadecanoylglycerol + Diphosphate | cytosol | 2.7.7.41 | ECS88_0185 | -
CDP-Diacylglycerol pyrophostatase (n-C18:0) | CDP-1,2-dioctadecanoylglycerol + H2O -> 2 H+ + 1,2-dioctadecanoyl-sn-glycerol 3-phosphate + CMP | cytosol | 3.6.1.26 | ECS88_4368 | -
Phosphatidate phosphatase (n-C18:0) | 1,2-dioctadecanoyl-sn-glycerol 3-phosphate + H2O -> 1,2-Diacyl-sn-glycerol (dioctadecanoyl, n-C18:0) + Phosphate | cytosol | - | ECS88_1418 | -
Diacylglycerol kinase (n-C18:0) | 1,2-Diacyl-sn-glycerol (dioctadecanoyl, n-C18:0) + ATP -> ADP + H+ + 1,2-dioctadecanoyl-sn-glycerol 3-phosphate | cytosol | - | ECS88_4515 | -
Phosphatidylglycerol synthase (n-C18:0) | Glycerol 3-phosphate + CDP-1,2-dioctadecanoylglycerol -> H+ + CMP + Phosphatidylglycerophosphate (dioctadecanoyl, n-C18:0) | cytosol | 2.7.8.5 | ECS88_1966 | -
Phosphatidylglycerol phosphate phosphatase (n-C18:0) | H2O + Phosphatidylglycerophosphate (dioctadecanoyl, n-C18:0) -> Phosphate + Phosphatidylglycerol (dioctadecanoyl, n-C18:0) | cytosol | 3.1.3.27 | ECS88_0413 or ECS88_1418 | -
Lysophospholipase L2 (acyltransferase, 2-acyl-glycerophosphoethanolamine, n-C18:0) | 2-Acyl-sn-glycero-3-phosphoethanolamine (n-C18:0) + Phosphatidylglycerol (dioctadecanoyl, n-C18:0) -> sn-Glycero-3-phosphoethanolamine + acyl phosphatidylglycerol (n-C18:0) | cytosol | - | ECS88_4253 | -
Lysophospholipase L2 (acyltransferase, 2-acyl-glycerophosphoglycerol, n-C18:0) | 2-Acyl-sn-glycero-3-phosphoglycerol (n-C18:0) + Phosphatidylglycerol (dioctadecanoyl, n-C18:0) -> acyl phosphatidylglycerol (n-C18:0) + Glycerophosphoglycerol | cytosol | - | ECS88_4253 | -
Phosphatidylserine syntase (n-C18:0) | L-Serine + CDP-1,2-dioctadecanoylglycerol -> H+ + CMP + phosphatidylserine (dioctadecanoyl, n-C18:0) | cytosol | 2.7.8.8 | ECS88_2760 | -
Phosphatidylserine decarboxylase (n-C18:0) | H+ + phosphatidylserine (dioctadecanoyl, n-C18:0) -> CO2 + phosphatidylethanolamine (dioctadecanoyl, n-C18:0) | cytosol | 4.1.1.65 | ECS88_4748 | -
Acyl-phosphate:glycerol-3-phosphate acyltransferase (C18:1) | Octadecanoyl-phosphate (n-C18:1) + Glycerol 3-phosphate -> 1-octadec-11-enoyl-sn-glycerol 3-phosphate + H+ + Phosphate | cytosol | - | ECS88_3457 | -
1-octadec-7-enoyl-sn-glycerol 3-phosphate O-acyltransferase (n-C18:1) | 1-octadec-11-enoyl-sn-glycerol 3-phosphate + cis-octadec-11-enoyl-[acyl-carrier protein] (n-C18:1) -> 1,2-dioctadec-11-enoyl-sn-glycerol 3-phosphate + acyl carrier protein | cytosol | 2.3.1.51 | ECS88_3406 | -
CDP-diacylglycerol synthetase (n-C18:1) | H+ + 1,2-dioctadec-11-enoyl-sn-glycerol 3-phosphate + CTP -> Diphosphate + CDP-1,2-dioctadec-11-enoylglycerol | cytosol | 2.7.7.41 | ECS88_0185 | -
CDP-Diacylglycerol pyrophostatase (n-C18:1) | H2O + CDP-1,2-dioctadec-11-enoylglycerol -> 1,2-dioctadec-11-enoyl-sn-glycerol 3-phosphate + 2 H+ + CMP | cytosol | 3.6.1.26 | ECS88_4368 | -
Phosphatidate phosphatase (n-C18:1) | H2O + 1,2-dioctadec-11-enoyl-sn-glycerol 3-phosphate -> Phosphate + 1,2-Diacyl-sn-glycerol (dioctadec-11-enoyl, n-C18:1) | cytosol | - | ECS88_1418 | -
Diacylglycerol kinase (n-C18:1) | 1,2-Diacyl-sn-glycerol (dioctadec-11-enoyl, n-C18:1) + ATP -> H+ + 1,2-dioctadec-11-enoyl-sn-glycerol 3-phosphate + ADP | cytosol | - | ECS88_4515 | -
Phosphatidylglycerol synthase (n-C18:1) | Glycerol 3-phosphate + CDP-1,2-dioctadec-11-enoylglycerol -> H+ + CMP + Phosphatidylglycerophosphate (dioctadec-11-enoyl, n-C18:1) | cytosol | 2.7.8.5 | ECS88_1966 | -
Phosphatidylglycerol phosphate phosphatase (n-C18:1) | H2O + Phosphatidylglycerophosphate (dioctadec-11-enoyl, n-C18:1) -> Phosphate + Phosphatidylglycerol (dioctadec-11-enoyl, n-C18:1) | cytosol | 3.1.3.27 | ECS88_1418 or ECS88_0413 | -
Cyclopropane fatty acid synthase (Phosphatidylglycerol, n-C18:0) | 2 S-Adenosyl-L-methionine + Phosphatidylglycerol (dioctadec-11-enoyl, n-C18:1) -> 2 H+ + cyclopropane phosphatidylglycerol (dioctadec-11,12-cyclo-anoyl, n-C18:0 cyclo) + 2 S-Adenosyl-L-homocysteine | cytosol | 2.1.1.79 | ECS88_1710 | -
Lysophospholipase L2 (acyltransferase, 2-acyl-glycerophosphoethanolamine, n-C18:1) | 2-Acyl-sn-glycero-3-phosphoethanolamine (n-C18:1) + Phosphatidylglycerol (dioctadec-11-enoyl, n-C18:1) -> sn-Glycero-3-phosphoethanolamine + acyl phosphatidylglycerol (n-C18:1) | cytosol | - | ECS88_4253 | -
Lysophospholipase L2 (acyltransferase, 2-acyl-glycerophosphoglycerol, n-C18:1) | 2-Acyl-sn-glycero-3-phosphoglycerol (n-C18:1) + Phosphatidylglycerol (dioctadec-11-enoyl, n-C18:1) -> Glycerophosphoglycerol + acyl phosphatidylglycerol (n-C18:1) | cytosol | - | ECS88_4253 | -
Phosphatidylserine syntase (n-C18:1) | L-Serine + CDP-1,2-dioctadec-11-enoylglycerol -> H+ + phosphatidylserine (dioctadec-11-enoyl, n-C18:1) + CMP | cytosol | 2.7.8.8 | ECS88_2760 | -
Phosphatidylserine decarboxylase (n-C18:1) | H+ + phosphatidylserine (dioctadec-11-enoyl, n-C18:1) -> CO2 + phosphatidylethanolamine (dioctadec-11-enoyl, n-C18:1) | cytosol | 4.1.1.65 | ECS88_4748 | -
Cyclopropane fatty acid synthase (Phosphatidylethanolamine, n-C18:0) | 2 S-Adenosyl-L-methionine + phosphatidylethanolamine (dioctadec-11-enoyl, n-C18:1) -> 2 H+ + 2 S-Adenosyl-L-homocysteine + cyclopropane phosphatidylethanolamine (dioctadec-11,12-cyclo-anoyl, n-C18:0 cyclo) | cytosol | 2.1.1.79 | ECS88_1710 | -
Glycerol-3-phosphate acyltransferase (C12:0) | Dodecanoyl-ACP (n-C12:0ACP) + Glycerol 3-phosphate -> acyl carrier protein + 1-dodecanoyl-sn-glycerol 3-phosphate | cytosol | 2.3.1.15 | ECS88_1108 and ECS88_4514 | -
Glycerol-3-phosphate acyltransferase (C14:0) | Glycerol 3-phosphate + Myristoyl-ACP (n-C14:0ACP) -> acyl carrier protein + 1-tetradecanoyl-sn-glycerol 3-phosphate | cytosol | 2.3.1.15 | ECS88_1108 and ECS88_4514 | -
Glycerol-3-phosphate acyltransferase (C14:1) | Glycerol 3-phosphate + cis-tetradec-7-enoyl-[acyl-carrier protein] (n-C14:1) -> acyl carrier protein + 1-tetradec-7-enoyl-sn-glycerol 3-phosphate | cytosol | 2.3.1.15 | ECS88_1108 and ECS88_4514 | -
Glycerol-3-phosphate acyltransferase (C16:0) | Palmitoyl-ACP (n-C16:0ACP) + Glycerol 3-phosphate -> 1-hexadecanoyl-sn-glycerol 3-phosphate + acyl carrier protein | cytosol | 2.3.1.15 | ECS88_1108 and ECS88_4514 | -
Glycerol-3-phosphate acyltransferase (C16:1) | cis-hexadec-9-enoyl-[acyl-carrier protein] (n-C16:1) + Glycerol 3-phosphate -> 1-hexadec-9-enoyl-sn-glycerol 3-phosphate + acyl carrier protein | cytosol | 2.3.1.15 | ECS88_1108 and ECS88_4514 | -
Glycerol-3-phosphate acyltransferase (C18:0) | Octadecanoyl-ACP (n-C18:0ACP) + Glycerol 3-phosphate -> 1-octadecanoyl-sn-glycerol 3-phosphate + acyl carrier protein | cytosol | 2.3.1.15 | ECS88_1108 and ECS88_4514 | -
Glycerol-3-phosphate acyltransferase (C18:1) | cis-octadec-11-enoyl-[acyl-carrier protein] (n-C18:1) + Glycerol 3-phosphate -> 1-octadec-11-enoyl-sn-glycerol 3-phosphate + acyl carrier protein | cytosol | 2.3.1.15 | ECS88_1108 and ECS88_4514 | -
Phosphatidylserine syntase (n-C14:0) | CDP-1,2-ditetradecanoylglycerol + L-Serine -> H+ + CMP + phosphatidylserine (ditetradecanoyl, n-C14:0) | cytosol | - | ECS88_2760 | -
Phosphatidylserine decarboxylase (n-C14:0) | H+ + phosphatidylserine (ditetradecanoyl, n-C14:0) -> phosphatidylethanolamine (ditetradecanoyl, n-C14:0) + CO2 | cytosol | - | ECS88_4748 | -
Lysophospholipase L2 (acyltransferase, 2-acyl-glycerophosphoglycerol, n-C12:0) | Phosphatidylglycerol (didodecanoyl, n-C12:0) + 2-Acyl-sn-glycero-3-phosphoglycerol (n-C12:0) -> acyl phosphatidylglycerol (n-C12:0) + Glycerophosphoglycerol | cytosol | - | ECS88_4253 | -
Phosphatidylserine syntase (n-C12:0) | L-Serine + CDP-1,2-didodecanoylglycerol -> H+ + CMP + phosphatidylserine (didodecanoyl, n-C12:0) | cytosol | 2.7.8.8 | ECS88_2760 | -
Phosphatidylserine decarboxylase (n-C12:0) | H+ + phosphatidylserine (didodecanoyl, n-C12:0) -> CO2 + phosphatidylethanolamine (didodecanoyl, n-C12:0) | cytosol | 4.1.1.65 | ECS88_4748 | -
Acylphosphatase (C12:0) | H2O + Dodecanoly-phosphate (n-C12:0) -> 2 H+ + Phosphate + Dodecanoate (n-C12:0) | cytosol | - | ECS88_0990 | -
2-acyl-glycerophospho-ethanolamine acyltransferase (n-C12:0) | 2-Acyl-sn-glycero-3-phosphoethanolamine (n-C12:0) + ATP + Dodecanoate (n-C12:0) -> phosphatidylethanolamine (didodecanoyl, n-C12:0) + Diphosphate + AMP | cytosol | - | ECS88_3131 | -
2-acyl-glycerophospho-glycerol acyltransferase (n-C12:0) | ATP + Dodecanoate (n-C12:0) + 2-Acyl-sn-glycero-3-phosphoglycerol (n-C12:0) -> Diphosphate + Phosphatidylglycerol (didodecanoyl, n-C12:0) + AMP | cytosol | - | ECS88_3131 | -
Acyl-(acyl carrier protein):phosphate acyltransferase (C14:0) | H+ + Phosphate + Myristoyl-ACP (n-C14:0ACP) -> acyl carrier protein + Tetradecanoyl-phosphate (n-C14:0) | cytosol | - | ECS88_1108 and ECS88_1104 | -
Acylphosphatase (C14:0) | H2O + Tetradecanoyl-phosphate (n-C14:0) -> 2 H+ + Phosphate + tetradecanoate (n-C14:0) | cytosol | - | ECS88_0990 | -
2-acyl-glycerophospho-ethanolamine acyltransferase (n-C14:0) | tetradecanoate (n-C14:0) + ATP + 2-Acyl-sn-glycero-3-phosphoethanolamine (n-C14:0) -> phosphatidylethanolamine (ditetradecanoyl, n-C14:0) + Diphosphate + AMP | cytosol | - | ECS88_3131 | -
2-acyl-glycerophospho-glycerol acyltransferase (n-C14:0) | tetradecanoate (n-C14:0) + 2-Acyl-sn-glycero-3-phosphoglycerol (n-C14:0) + ATP -> Phosphatidylglycerol (ditetradecanoyl, n-C14:0) + AMP + Diphosphate | cytosol | - | ECS88_3131 | -
Acyl-(acyl carrier protein):phosphate acyltransferase (C14:1) | H+ + Phosphate + cis-tetradec-7-enoyl-[acyl-carrier protein] (n-C14:1) -> acyl carrier protein + Tetradecanoyl-phosphate (n-C14:1) | cytosol | - | ECS88_1108 and ECS88_1104 | -
Acylphosphatase (C14:1) | H2O + Tetradecanoyl-phosphate (n-C14:1) -> 2 H+ + Phosphate + tetradecenoate (n-C14:1) | cytosol | - | ECS88_0990 | -
2-acyl-glycerophospho-ethanolamine acyltransferase (n-C14:1) | ATP + 2-Acyl-sn-glycero-3-phosphoethanolamine (n-C14:1) + tetradecenoate (n-C14:1) -> phosphatidylethanolamine (ditetradec-7-enoyl, n-C14:1) + Diphosphate + AMP | cytosol | - | ECS88_3131 | -
2-acyl-glycerophospho-glycerol acyltransferase (n-C14:1) | 2-Acyl-sn-glycero-3-phosphoglycerol (n-C14:1) + ATP + tetradecenoate (n-C14:1) -> Phosphatidylglycerol (ditetradec-7-enoyl, n-C14:1) + Diphosphate + AMP | cytosol | - | ECS88_3131 | -
Acyl-(acyl carrier protein):phosphate acyltransferase (C16:0) | Phosphate + Palmitoyl-ACP (n-C16:0ACP) + H+ -> Hexadecanoyl-phosphate (n-C16:0) + acyl carrier protein | cytosol | - | ECS88_1108 and ECS88_1104 | -
Acylphosphatase (C16:0) | H2O + Hexadecanoyl-phosphate (n-C16:0) -> 2 H+ + Phosphate + Hexadecanoate (n-C16:0) | cytosol | - | ECS88_0990 | -
2-acyl-glycerophospho-ethanolamine acyltransferase (n-C16:0) | Hexadecanoate (n-C16:0) + 2-Acyl-sn-glycero-3-phosphoethanolamine (n-C16:0) + ATP -> Diphosphate + AMP + phosphatidylethanolamine (dihexadecanoyl, n-C16:0) | cytosol | 2.3.1.40 | ECS88_3131 | -
2-acyl-glycerophospho-glycerol acyltransferase (n-C16:0) | Hexadecanoate (n-C16:0) + ATP + 2-Acyl-sn-glycero-3-phosphoglycerol (n-C16:0) -> Phosphatidylglycerol (dihexadecanoyl, n-C16:0) + AMP + Diphosphate | cytosol | - | ECS88_3131 | -
Acyl-(acyl carrier protein):phosphate acyltransferase (C16:1) | H+ + Phosphate + cis-hexadec-9-enoyl-[acyl-carrier protein] (n-C16:1) -> acyl carrier protein + Hexadecanoyl-phosphate (n-C16:1) | cytosol | - | ECS88_1108 and ECS88_1104 | -
Acylphosphatase (C16:1) | Hexadecanoyl-phosphate (n-C16:1) + H2O -> 2 H+ + Hexadecenoate (n-C16:1) + Phosphate | cytosol | - | ECS88_0990 | -
2-acyl-glycerophospho-ethanolamine acyltransferase (n-C16:1) | 2-Acyl-sn-glycero-3-phosphoethanolamine (n-C16:1) + ATP + Hexadecenoate (n-C16:1) -> Diphosphate + AMP + phosphatidylethanolamine (dihexadec-9enoyl, n-C16:1) | cytosol | - | ECS88_3131 | -
2-acyl-glycerophospho-glycerol acyltransferase (n-C16:1) | Hexadecenoate (n-C16:1) + 2-Acyl-sn-glycero-3-phosphoglycerol (n-C16:1) + ATP -> Phosphatidylglycerol (dihexadec-9-enoyl, n-C16:1) + AMP + Diphosphate | cytosol | - | ECS88_3131 | -
Acyl-(acyl carrier protein):phosphate acyltransferase (C18:0) | H+ + Octadecanoyl-ACP (n-C18:0ACP) + Phosphate -> acyl carrier protein + Octadecanoyl-phosphate (n-C18:0) | cytosol | - | ECS88_1108 and ECS88_1104 | -
Acylphosphatase (C18:0) | H2O + Octadecanoyl-phosphate (n-C18:0) -> 2 H+ + Phosphate + octadecanoate (n-C18:0) | cytosol | - | ECS88_0990 | -
2-acyl-glycerophospho-ethanolamine acyltransferase (n-C18:0) | 2-Acyl-sn-glycero-3-phosphoethanolamine (n-C18:0) + ATP + octadecanoate (n-C18:0) -> Diphosphate + AMP + phosphatidylethanolamine (dioctadecanoyl, n-C18:0) | cytosol | 2.3.1.40 | ECS88_3131 | -
2-acyl-glycerophospho-glycerol acyltransferase (n-C18:0) | octadecanoate (n-C18:0) + ATP + 2-Acyl-sn-glycero-3-phosphoglycerol (n-C18:0) -> Diphosphate + AMP + Phosphatidylglycerol (dioctadecanoyl, n-C18:0) | cytosol | - | ECS88_3131 | -
Acyl-(acyl carrier protein):phosphate acyltransferase (C18:1) | H+ + Phosphate + cis-octadec-11-enoyl-[acyl-carrier protein] (n-C18:1) -> Octadecanoyl-phosphate (n-C18:1) + acyl carrier protein | cytosol | - | ECS88_1108 and ECS88_1104 | -
Acylphosphatase (C18:1) | H2O + Octadecanoyl-phosphate (n-C18:1) -> 2 H+ + Phosphate + octadecenoate (n-C18:1) | cytosol | - | ECS88_0990 | -
2-acyl-glycerophospho-ethanolamine acyltransferase (n-C18:1) | 2-Acyl-sn-glycero-3-phosphoethanolamine (n-C18:1) + ATP + octadecenoate (n-C18:1) -> Diphosphate + AMP + phosphatidylethanolamine (dioctadec-11-enoyl, n-C18:1) | cytosol | - | ECS88_3131 | -

Subsystem: Glycerophospholipid Metabolism